Lactobacillus plantarum strain RI-123 (Tjmoutinho/Lactobacillus): Pantothenate and CoA biosynthesis
Organism: Lactiplantibacillus plantarum
11 reactions and 7 genes.
The model file names no subsystems; reactions are grouped by the subsystem or pathway that their identifiers have in BiGG, VMH, KEGG or MetaCyc, so a group may be only a fragment of its pathway.

reaction | equation | compartment | EC | gene rule | PMID
rxn12510_c: ATP:pantothenate 4'-phosphotransferase | ATP + PAN <=> ADP + H+ + 4-phosphopantothenate | cytosol | 2.7.1.33 | 1590_._368_._peg_._211 or 1590_._368_._peg_._211 | -
rxn09177_c: (R)-4'-Phosphopantothenate:L-cysteine ligase | CTP + L-Cysteine + 4-phosphopantothenate => PPi + CMP + 2 H+ + (R)-4'-Phosphopantothenoyl-L-cysteine | cytosol | 6.3.2.5 | 1590_._368_._peg_._332 | -
rxn03047_c: ATP:pantothenate 4'-phosphotransferase | ATP + N-Pantothenoylcysteine <=> ADP + H+ + (R)-4'-Phosphopantothenoyl-L-cysteine | cytosol | 2.7.1.33 | 1590_._368_._peg_._211 | -
rxn02341_c: N-[(R)-4'-Phosphopantothenoyl]-L-cysteine carboxy-lyase | H+ + (R)-4'-Phosphopantothenoyl-L-cysteine => CO2 + Phosphopantetheine | cytosol | 4.1.1.36 | 1590_._368_._peg_._332 and 1590_._368_._peg_._332 | -
rxn02175_c: ATP:pantetheine-4'-phosphate adenylyltransferase | ATP + Phosphopantetheine <=> PPi + Dephospho-CoA | cytosol | 2.7.7.3 | 1590_._368_._peg_._1411 | -
rxn00100_c: ATP:dephospho-CoA 3'-phosphotransferase | ATP + Dephospho-CoA => ADP + CoA + H+ | cytosol | 2.7.1.24 | 1590_._368_._peg_._1817 | -
rxn02128_c: ATP:pantothenate 4'-phosphotransferase | ATP + Pantetheine <=> ADP + H+ + Phosphopantetheine | cytosol | 2.7.1.33, 2.7.1.34 | 1590_._368_._peg_._211 | -
rxn12512_c: (R)-4'-Phosphopantothenate:L-cysteine ligase | ATP + L-Cysteine + 4-phosphopantothenate => PPi + AMP + 2 H+ + (R)-4'-Phosphopantothenoyl-L-cysteine | cytosol | 6.3.2.5, 6.3.2.51 | 1590_._368_._peg_._332 | -
rxn01790_c: (R)-Pantoate:NADP+ 2-oxidoreductase | NADP + Pantoate <=> NADPH + H+ + 2-Dehydropantoate | cytosol | 1.1.1.169 | (1590_._368_._peg_._2465 or 1590_._368_._peg_._622) or (1590_._368_._peg_._2465 or 1590_._368_._peg_._622) | -
rxn00912_c: 5,10-Methylenetetrahydrofolate:3-methyl-2-oxobutanoate hydroxymethyltransferase | H2O + 3-Methyl-2-oxobutanoate + 5-10-Methylenetetrahydrofolate <=> Tetrahydrofolate + 2-Dehydropantoate | cytosol | 2.1.2.11 | 1590_._368_._peg_._683 | -
rxn06023_c: CoA:apo-[acyl-carrier-protein] pantetheinephosphotransferase | CoA + apo-ACP => Adenosine 3-5-bisphosphate + ACP | cytosol | 2.7.8.-, 2.7.8.7 | - | -